Pathway: Benzoate degradation - Jeongeupia sp. USM3
KEGG pathway jeu00362
Organism: Jeongeupia sp. USM3 (Prokaryotes > Bacteria > Betaproteobacteria > Jeongeupia)
Derived from the reference map by orthology, which does not show that the pathway is active here.
Only part of this genome's gene assignments is listed here.
Class: Metabolism > Xenobiotics biodegradation and metabolism

[Reactions]
Cyclohexane-1-carboxylate => trans-4-Hydroxycyclohexanecarboxylate. Cyclohexane-1-carboxylate + 2 Reduced ferredoxin + Oxygen + 2 H+ <=> trans-4-Hydroxycyclohexanecarboxylate + 2 Oxidized ferredoxin + H2O (R13327, EC 1.14.15.40). Catalysed by ferredoxin, 2Fe-2S: BJP62_14970.
3-Oxoadipyl-CoA => Succinyl-CoA + Acetyl-CoA. Succinyl-CoA + Acetyl-CoA <=> CoA + 3-Oxoadipyl-CoA (R00829, EC 2.3.1.16). Catalysed by acetyl-CoA acyltransferase: BJP62_03660.
3-Hydroxypimeloyl-CoA => 3-Oxopimeloyl-CoA. 3-Hydroxypimeloyl-CoA + NAD+ <=> 3-Oxopimeloyl-CoA + NADH + H+ (R05305, EC 1.1.1.35). Catalysed by 3-hydroxyacyl-CoA dehydrogenase: BJP62_03665.
3-Oxopimeloyl-CoA => Glutaryl-CoA. 3-Oxopimeloyl-CoA + CoA <=> Glutaryl-CoA + Acetyl-CoA (R05586, EC 2.3.1.16). Catalysed by acetyl-CoA acyltransferase: BJP62_03660.
Acetoacetyl-CoA => Acetyl-CoA. 2 Acetyl-CoA <=> CoA + Acetoacetyl-CoA (R00238, EC 2.3.1.16, 2.3.1.9). Catalysed by acetyl-CoA C-acetyltransferase: BJP62_03585; acetyl-CoA acyltransferase: BJP62_03660.
